One subsystem of 28026.0 (lanl/friendlyNets), a genome-scale metabolic model of Bifidobacterium pseudocatenulatum: 22 reactions and 24 genes.
The model file names no subsystems; reactions are grouped by the subsystem or pathway that their identifiers have in BiGG, VMH, KEGG or MetaCyc, so a group may be only a fragment of its pathway.

- ATP + L-Aspartate <=> 4-Phospho-L-aspartate + ADP in the cytosol. ATP:L-aspartate 4-phosphotransferase (EC 2.7.2.4), encoded by QTL81722.1 or QTL81721.1.
- NADPH + H+ + 4-Phospho-L-aspartate => NADP + Phosphate + L-Aspartate4-semialdehyde in the cytosol. L-Aspartate-4-semialdehyde:NADP+ oxidoreductase (phosphorylating) (EC 1.2.1.11), encoded by QTL81723.1.
- L-Homoserine + NAD <=> NADH + H+ + L-Aspartate4-semialdehyde in the cytosol. L-Homoserine:NAD+ oxidoreductase (EC 1.1.1.3), encoded by QTL81404.1.
- NADP + L-Homoserine <=> NADPH + H+ + L-Aspartate4-semialdehyde in the cytosol. L-Homoserine:NADP+ oxidoreductase (EC 1.1.1.3), encoded by QTL81404.1.
- Glycerate + ATP => 3-Phosphoglycerate + ADP + H+ in the cytosol. ATP:(R)-glycerate 3-phosphotransferase (EC 2.7.1.31), encoded by QTL81270.1.
- NAD + 3-Phosphoglycerate <=> 3-Phosphonooxypyruvate + NADH + H+ in the cytosol. 3-Phospho-D-glycerate:NAD+ 2-oxidoreductase (EC 1.1.1.95), encoded by QTL81190.1 or QTL81880.1.
- 2-Oxoglutarate + phosphoserine <=> L-Glutamate + 3-Phosphonooxypyruvate in the cytosol. 3-Phosphoserine:2-oxoglutarate aminotransferase (EC 2.6.1.52), encoded by QTL81957.1.
- ATP + L-Homoserine => O-Phospho-L-homoserine + ADP + H+ in the cytosol. ATP:L-homoserine O-phosphotransferase (EC 2.7.1.39), encoded by QTL81403.1.
- H2O + O-Phospho-L-homoserine => Phosphate + L-Threonine in the cytosol. O-phospho-L-homoserine phosphate-lyase (adding water;L-threonine-forming) (EC 4.2.3.1, 4.2.99.2), encoded by QTL80994.1.
- L-Threonine => 2-Oxobutyrate + NH3 in the cytosol. L-threonine ammonia-lyase (2-oxobutanoate-forming) (EC 4.3.1.19), encoded by QTL81545.1.
- L-Threonine <=> Glycine + Acetaldehyde in the cytosol. L-threonine acetaldehyde-lyase (glycine-forming) (EC 4.1.2.5), encoded by QTL82094.1.
- H2O + Glycine + 5-10-Methylenetetrahydrofolate <=> Tetrahydrofolate + L-Serine in the cytosol. 5,10-Methylenetetrahydrofolate:glycine hydroxymethyltransferase (EC 2.1.2.1), encoded by QTL80993.1.
- L-Serine => Pyruvate + NH3 in the cytosol. L-serine ammonia-lyase (EC 4.2.1.13, 4.3.1.17, 4.3.1.19), encoded by (QTL82224.1 and QTL82224.1) or QTL81545.1.
- L-Serine + Indoleglycerol phosphate => H2O + L-Tryptophan + Glyceraldehyde3-phosphate in the cytosol. L-serine hydro-lyase [adding 1-C-(indol-3-yl)glycerol 3-phosphate; L-tryptophan and glyceraldehyde-3-phosphate-forming] (EC 4.2.1.20), encoded by QTL80903.1 and QTL80902.1.
- L-Serine + Homocysteine <=> (2R)-2-azaniumyl-4-{[(2R)-2-azaniumyl-2-carboxylatoethyl]sulfanyl}butanoate + H2O in the cytosol. L-serine hydro-lyase (adding homocysteine; L-cystathionine-forming) (EC 4.2.1.22), encoded by QTL82050.1.
- S-Aminomethyldihydrolipoylprotein + Tetrahydrofolate => NH3 + 5-10-Methylenetetrahydrofolate + Dihydrolipolprotein in the cytosol. S-aminomethyldihydrolipoylprotein:(6S)-tetrahydrofolate aminomethyltransferase (ammonia-forming) (EC 2.1.2.10), encoded by QTL81339.1.
- Dihydrolipolprotein + NAD <=> Lipoylprotein + NADH + H+ in the cytosol. dihydrolipoylprotein:NAD+ oxidoreductase (EC 1.8.1.4), encoded by QTL81036.1.
- L-Allothreonine <=> Glycine + Acetaldehyde in the cytosol. L-Allothreonine acetaldehyde-lyase (EC 4.1.2.48, 4.1.2.49, 4.1.2.5), encoded by QTL82094.1.
- Glycine + H+ + Succinyl-CoA => CoA + CO2 + 5-Aminolevulinate in the cytosol. Succinyl-CoA:glycine C-succinyl-transferase(decarboxylating) (EC 2.3.1.37), no gene assigned.
- phosphoserine + H2O => Phosphate + L-Serine in the cytosol. O-phospho-L-serine phosphohydrolase (EC 3.1.3.3), encoded by QTL82111.1.
- H2O + Cystathionine => NH3 + L-Cysteine + 2-Oxobutyrate in the cytosol. L-cystathionine cysteine-lyase (deaminating; 2-oxobutanoate-forming) (EC 4.4.1.1), encoded by QTL82253.1 or QTL82051.1.
- NAD + Choline <=> Betaine aldehyde + NADH + H+ in the cytosol. choline dehydrogenase (EC 1.1.1.1), encoded by QTL82082.1 or QTL81892.1.

Genes: QTL82224.1, QTL81545.1, QTL81036.1, QTL81722.1, QTL81721.1, QTL81270.1, QTL80993.1, QTL81404.1, QTL81723.1, QTL81403.1, QTL82111.1, QTL80994.1, QTL81190.1, QTL81880.1, QTL81339.1, QTL82253.1, QTL82051.1, QTL82094.1, QTL82082.1, QTL81892.1, QTL80903.1, QTL80902.1, QTL81957.1, QTL82050.1

Subsystem: Glycine, serine and threonine metabolism